fumarateanerobicNO3 (SBRG/MetPath): Glyoxylate Metabolism
Organism: Escherichia coli str. K-12 substr. MG1655
4 reactions and 4 genes.

reaction | equation | compartment | EC | gene rule | PMID
GLXCL: Glyoxalate carboligase | 2 Glyoxylate + H+ -> 2-Hydroxy-3-oxopropanoate + CO2 | cytosol | 4.1.1.47 | gcl | -
GLYCK: Glycerate kinase | ATP + (R)-Glycerate -> 3-Phospho-D-glycerate + ADP + H+ | cytosol | 2.7.1.31 | glxK | -
GLYCLTDx: Glycolate dehydrogenase (NAD) | Glyoxylate + H+ + Nicotinamide adenine dinucleotide - reduced -> Glycolate + Nicotinamide adenine dinucleotide | cytosol | 1.1.1.26, 1.1.1.29, 1.1.1.79 | ghrB or ghrA | -
GLYCLTDy: Glycolate dehydrogenase (NADP) | Glyoxylate + H+ + Nicotinamide adenine dinucleotide phosphate - reduced -> Glycolate + Nicotinamide adenine dinucleotide phosphate | cytosol | 1.1.1.79 | ghrA or ghrB | -

Genes: gcl, glxK, ghrB, ghrA